salu_target_model_sco (kaist-sbml/gem): Threonine and Lysine Metabolism
Organism: an organism or community that the file does not name
18 reactions and 60 genes.

- 2-Oxoadipate + CoA + NAD+ → CO2 + Glutaryl-CoA + NADH in the cytoplasm. 2-Oxoadipate:lipoamde 2-oxidoreductase(decarboxylating and acceptor-succinylating), encoded by (DC74_4142 and DC74_2673 and DC74_2674 and DC74_5432) or (DC74_3358 and DC74_896 and DC74_2673 and DC74_2674) or DC74_2672 or DC74_5101 or DC74_896.
- FAD + H+ + Glutaryl-CoA → CO2 + Crotonoyl-CoA + FADH2 in the cytoplasm. glutaryl-CoA dehydrogenase (citosol) (EC 1.3.8.6, 1.3.99.7), encoded by DC74_5987 or DC74_3493 or DC74_7293 or DC74_6740 or DC74_7101 or DC74_8038 or DC74_4854 or DC74_2240 or DC74_2190 or DC74_742 or DC74_6483 or DC74_3251 or DC74_3256 or DC74_660.
- (S)-3-Hydroxybutanoyl-CoA ⇌ H2O + Crotonoyl-CoA in the cytoplasm. 3-hydroxyacyl-CoA dehydratase (3-hydroxybutanoyl-CoA) (EC 4.2.1.150, 4.2.1.17, 4.2.1.55), encoded by DC74_2044 or DC74_4161 or DC74_6489 or DC74_6742 or DC74_8036 or DC74_5521 or DC74_6062.
- L-Aspartate + ATP ⇌ 4-Phospho-L-aspartate + ADP in the cytoplasm. aspartate kinase (EC 2.7.2.4), encoded by DC74_4465.
- Phosphate + L-Aspartate 4-semialdehyde + NADP+ ⇌ H+ + 4-Phospho-L-aspartate + NADPH in the cytoplasm. aspartate-semialdehyde dehydrogenase (EC 1.2.1.11), encoded by DC74_4466 or DC74_3158.
- L-Homoserine + NADP+ ⇌ H+ + NADPH + L-Aspartate 4-semialdehyde in the cytoplasm. homoserine dehydrogenase (NADPH) (EC 1.1.1.3), encoded by SCO0420 or DC74_5466.
- L-Aspartate 4-semialdehyde + Pyruvate → H+ + 2 H2O + 2,3-Dihydrodipicolinate in the cytoplasm. dihydrodipicolinate synthase, encoded by SCO1889 or DC74_5827 or DC74_7896.
- H+ + 2,3-Dihydrodipicolinate + NADPH → 2,3,4,5-Tetrahydrodipicolinate + NADP+ in the cytoplasm. dihydrodipicolinate reductase (NADPH) (EC 1.3.1.26), encoded by DC74_5822.
- 2,3,4,5-Tetrahydrodipicolinate + Succinyl-CoA + H2O → CoA + N-Succinyl-2-L-amino-6-oxoheptanedioate in the cytoplasm. tetrahydrodipicolinate succinylase (EC 2.3.1.117), encoded by DC74_2391.
- N-Succinyl-LL-2,6-diaminoheptanedioate + 2-Oxoglutarate ⇌ L-Glutamate + N-Succinyl-2-L-amino-6-oxoheptanedioate in the cytoplasm. succinyldiaminopimelate transaminase (EC 2.6.1.17), encoded by DC74_5775 or DC74_6457 or DC74_6785 or DC74_2026 or DC74_2367 or DC74_5883 or DC74_5031 or DC74_4435.
- L-Homoserine + ATP → H+ + ADP + O-Phospho-L-homoserine in the cytoplasm. homoserine kinase (EC 2.7.1.39), encoded by DC74_5468.
- H2O + O-Phospho-L-homoserine → L-Threonine + Phosphate in the cytoplasm. threonine synthase (EC 4.2.3.1), encoded by DC74_5467 or DC74_4783.
- L-Threonine → Glycine + Acetaldehyde in the cytoplasm. Threonine aldolase, encoded by DC74_1832 or DC74_5595 or DC74_5476 or DC74_5030.
- H2O + N-Succinyl-LL-2,6-diaminoheptanedioate → Succinate + LL-2,6-Diaminoheptanedioate in the cytoplasm. succinyl-diaminopimelate desuccinylase (EC 3.5.1.18), encoded by DC74_5283.
- LL-2,6-Diaminoheptanedioate ⇌ meso-2,6-Diaminoheptanedioate in the cytoplasm. diaminopimelate epimerase (EC 5.1.1.7), encoded by DC74_5878.
- H+ + meso-2,6-Diaminoheptanedioate → CO2 + L-Lysine in the cytoplasm. diaminopimelate decarboxylase (EC 4.1.1.20), encoded by DC74_5465 or DC74_131 or DC74_4298.
- H+ + L-Lysine → CO2 + 1,5-Diaminopentane in the cytoplasm. lysine decarboxylase (EC 4.1.1.18), encoded by SCO7311.
- L-Allo-threonine → Glycine + Acetaldehyde in the cytoplasm. L-allo-Threonine Aldolase, encoded by DC74_1832 or DC74_5595 or DC74_5476 or DC74_5030.

Genes: DC74_4142, DC74_2673, DC74_2674, DC74_5432, DC74_3358, DC74_896, DC74_2672, DC74_5101, DC74_4466, DC74_3158, DC74_4465, DC74_5465, DC74_131, DC74_4298, DC74_5878, DC74_5822, SCO1889, DC74_5827, DC74_7896, DC74_2044, DC74_4161, DC74_6489, DC74_6742, DC74_8036, DC74_5521, DC74_6062, DC74_5987, DC74_3493, DC74_7293, DC74_6740, DC74_7101, DC74_8038, DC74_4854, DC74_2240, DC74_2190, DC74_742, DC74_6483, DC74_3251, DC74_3256, DC74_660, SCO0420, DC74_5466, DC74_5468, SCO7311, DC74_5283, DC74_5775, DC74_6457, DC74_6785, DC74_2026, DC74_2367, DC74_5883, DC74_5031, DC74_4435, DC74_2391, DC74_1832, DC74_5595, DC74_5476, DC74_5030, DC74_5467, DC74_4783